One subsystem of AGORA2 Acinetobacter baumannii AC12, a genome-scale metabolic model of Acinetobacter baumannii AC12, version 2.01: 30 reactions and 11 genes.

reaction | equation | compartment | EC | gene rule | PMID
3-deoxy-D-manno-octulosonic-acid 8-phosphate synthease, reversible | D-Arabinose 5-phosphate + Water + Phosphoenolpyruvate <=> 3-Deoxy-D-manno-octulosonate 8-phosphate + hydrogenphosphate | cytosol | 2.5.1.55 | Acinetobacter_baumannii_AC12__.RAST.CDS.969 | -
3-deoxy-manno-octulosonate-8-phosphatase | Water + 3-Deoxy-D-manno-octulosonate 8-phosphate => 3-Deoxy-D-manno-2-octulosonate + hydrogenphosphate | cytosol | 3.1.3.45 | Acinetobacter_baumannii_AC12__.RAST.CDS.1273 | -
3-deoxy-manno-octulosonate cytidylyltransferase | CTP + 3-Deoxy-D-manno-2-octulosonate => CMP-3-deoxy-D-manno-octulosonate + Diphosphate | cytosol | 2.7.7.38 | Acinetobacter_baumannii_AC12__.RAST.CDS.156 | -
3-deoxy-D-manno-octulosonic acid transferase | CMP-3-deoxy-D-manno-octulosonate + KDO-lipid IV(A) <=> CMP + proton + KDO(2)-lipid IV(A) | cytosol | 2.4.99.13 | - | -
Endotoxin Synthesis (lauroyl transferase) | Dodecanoyl-ACP (n-C12:0ACP) + KDO(2)-lipid IV(A) => acyl carrier protein + KDO(2)-lipid IV(A) with laurate | cytosol | 2.3.1.- | Acinetobacter_baumannii_AC12__.RAST.CDS.448 or Acinetobacter_baumannii_AC12__.RAST.CDS.1254 or Acinetobacter_baumannii_AC12__.RAST.CDS.102 | -
Endotoxin Synthesis (myristoyl transferase) | KDO(2)-lipid IV(A) with laurate + Myristoyl-ACP (n-C14:0ACP) => acyl carrier protein + KDO(2)-lipid (A) | cytosol | 2.3.1.- | - | -
heptosyltransferase I (LPS core synthesis) | ADP-L-glycero-D-manno-heptose + KDO(2)-lipid (A) => ADP + proton + heptosyl-kdo2-lipidA | cytosol | 2.4.1.- | - | -
heptosyltransferase II (LPS core synthesis) | ADP-L-glycero-D-manno-heptose + heptosyl-kdo2-lipidA => ADP + proton + heptosyl-heptosyl-kdo2-lipidA | cytosol | 2.4.1.- | - | -
LPS heptose kinase I (LPS core synthesis) | ATP + heptosyl-heptosyl-kdo2-lipidA => ADP + proton + phospho-heptosyl-heptosyl-kdo2-lipidA | cytosol | 2.7.1.166 | - | -
heptosyltransferase III (LPS core synthesis) | ADP-L-glycero-D-manno-heptose + phospho-heptosyl-heptosyl-kdo2-lipidA => ADP + proton + heptosyl-phospho-heptosyl-heptosyl-kdo2-lipidA | cytosol | 2.4.1.- | - | -
LPS heptose kinase II (LPS core synthesis) | ATP + heptosyl-phospho-heptosyl-heptosyl-kdo2-lipidA => ADP + proton + phospho-heptosyl-phospho-heptosyl-heptosyl-kdo2-lipidA | cytosol | 2.7.1.167 | - | -
3-deoxy-D-manno-octulosonic acid transferase III (LPS core biosynthesis) | CMP-3-deoxy-D-manno-octulosonate + phospho-heptosyl-phospho-heptosyl-heptosyl-kdo2-lipidA => CMP + proton + kdo-phospho-heptosyl-phospho-heptosyl-heptosyl-kdo2-lipidA | cytosol | 2.4.99.12 | - | -
rhamnosyltransferase I (LPS core biosynthesis) | dTDP-L-rhamnose + kdo-phospho-heptosyl-phospho-heptosyl-heptosyl-kdo2-lipidA => dTDP + proton + inner core oligosaccharide lipid A (E coli) | cytosol | 2.4.1.- | - | -
glucosyltransferase I (LPS core synthesis) | inner core oligosaccharide lipid A (E coli) + UDPglucose => glucosyl-inner core oligosaccharide lipid A + proton + UDP | cytosol | 2.4.1.- | - | -
galactosyltransferase I (LPS core synthesis) | glucosyl-inner core oligosaccharide lipid A + UDPglucose => galactosyl-glucosyl-inner core oligosaccharide lipid A + proton + UDP | cytosol | 2.4.1.- | - | -
glucosyltransferase II (LPS core synthesis) | galactosyl-glucosyl-inner core oligosaccharide lipid A + UDPglucose => glucosyl-galactosyl-glucosyl-inner core oligosaccharide lipid A + proton + UDP | cytosol | 2.4.1.- | - | -
glucosyltransferase III (LPS core synthesis) | glucosyl-galactosyl-glucosyl-inner core oligosaccharide lipid A + UDPglucose => glucosyl-glucosyl-galactosyl-glucosyl-inner core oligosaccharide lipid A + proton + UDP | cytosol | 2.4.1.- | - | -
heptosyltransferase IV (LPS core synthesis) | ADP-L-glycero-D-manno-heptose + glucosyl-glucosyl-galactosyl-glucosyl-inner core oligosaccharide lipid A => ADP + core oligosaccharide lipid A + proton | cytosol | 2.4.1.56 | - | -
3-deoxy-D-manno-octulosonic acid transferase | CMP-3-deoxy-D-manno-octulosonate + 2,3,23-Tetrakis(beta-hydroxymyristoyl)-D-glucosaminyl-1,6-beta-D-glucosamine 1,4-bisphosphate => CMP + proton + KDO-lipid IV(A) | cytosol | 2.4.99.12 | - | -
sedoheptulose 7-phosphate isomerase (reversible) | Sedoheptulose 7-phosphate <=> D-Glycero-D-manno-heptose 7-phosphate | cytosol | 5.3.1.- | - | -
D-glycero-D-manno-heptose 7-phosphate kinase | ATP + D-Glycero-D-manno-heptose 7-phosphate => ADP + D-Glycero-D-manno-heptose 1,7-bisphosphate + proton | cytosol | 2.7.1.167, 2.7.7.70 | - | -
D-glycero-D-manno-heptose 1,7-bisphosphate phosphatase | D-Glycero-D-manno-heptose 1,7-bisphosphate + Water => D-Glycero-D-manno-heptose 1-phosphate + hydrogenphosphate | cytosol | 3.1.3.82, 3.1.3.83 | - | -
D-glycero-D-manno-hepose 1-phosphate adenyltransferase | ATP + D-Glycero-D-manno-heptose 1-phosphate + proton => ADP-D-glycero-D-manno-heptose + Diphosphate | cytosol | 2.7.1.167, 2.7.7.70 | - | -
ADP-D-glycero-D-manno-heptose epimerase | ADP-D-glycero-D-manno-heptose => ADP-L-glycero-D-manno-heptose | cytosol | 5.1.3.20 | - | -
dTDP-4-dehydrorhamnose reductase, reversible | dTDP-4-dehydro-6-deoxy-L-mannose(2-) + proton + Nicotinamide adenine dinucleotide phosphate - reduced <=> dTDP-L-rhamnose + Nicotinamide adenine dinucleotide phosphate | cytosol | 1.1.1.133 | - | -
UDP-3-O-acetylglucosamine deacetylase | Water + UDP-3-O-(3-hydroxytetradecanoyl)-N-acetylglucosamine => Acetate + UDP-3-O-(3-hydroxytetradecanoyl)-D-glucosamine | cytosol | 3.5.1.108 | Acinetobacter_baumannii_AC12__.RAST.CDS.1053 | -
UDP-3-O-(3-hydroxymyristoyl)glucosamine acyltransferase | (R)-3-Hydroxytetradecanoyl-[acyl-carrier protein] + UDP-3-O-(3-hydroxytetradecanoyl)-D-glucosamine => acyl carrier protein + proton + UDP-2,3-bis(3-hydroxytetradecanoyl)glucosamine | cytosol | 2.3.1.191 | Acinetobacter_baumannii_AC12__.RAST.CDS.887 | -
Lipid A disaccaride synthase | 2,3-Bis(3-hydroxytetradecanoyl)-beta-D-glucosaminyl 1-phosphate + UDP-2,3-bis(3-hydroxytetradecanoyl)glucosamine => proton + Lipid A Disaccharide + UDP | cytosol | 2.4.1.182 | Acinetobacter_baumannii_AC12__.RAST.CDS.249 | -
Tetraacyldisaccharide 4kinase | ATP + Lipid A Disaccharide => ADP + proton + 2,3,23-Tetrakis(beta-hydroxymyristoyl)-D-glucosaminyl-1,6-beta-D-glucosamine 1,4-bisphosphate | cytosol | 2.7.1.130 | Acinetobacter_baumannii_AC12__.RAST.CDS.155 | -
UDP-sugar hydrolase | Water + UDP-2,3-bis(3-hydroxytetradecanoyl)glucosamine => 2 proton + 2,3-Bis(3-hydroxytetradecanoyl)-beta-D-glucosaminyl 1-phosphate + UMP | cytosol | 3.6.1.45 | Acinetobacter_baumannii_AC12__.RAST.CDS.3297 | -

Subsystem: Lipopolysaccharide biosynthesis